biotin biosynthesis I in Eubacterium sp. CAG:252
Subsystem of 1262887.0 (lanl/friendlyNets), a genome-scale metabolic model of Eubacterium sp. CAG:252. It holds 6 reactions and 4 genes.
The model file names no subsystems; reactions are grouped by the subsystem or pathway that their identifiers have in BiGG, VMH, KEGG or MetaCyc, so a group may be only a fragment of its pathway.

reaction | equation | compartment | EC | gene rule | PMID
3-oxo-glutaryl-[acp] methyl ester synthase | Malonyl-acp-methyl-ester + Malonyl-acyl-carrierprotein- ⇌ CO2 + ACP + 3-Ketoglutaryl-ACP-methyl-ester | cytosol | - | CDB69141.1 | -
3-oxo-glutaryl-[acp] methyl ester reductase | 3-Ketoglutaryl-ACP-methyl-ester + NADPH + H+ ⇌ 3-Hydroxyglutaryl-ACP-methyl-ester + NADP | cytosol | 1.1.1.100 | CDB69142.1 | -
RXN-11477 | 3-Hydroxyglutaryl-ACP-methyl-ester → Enoylglutaryl-ACP-methyl-esters + H2O | cytosol | 4.2.1.59 | CDB69139.1 | -
3-oxo-pimeloyl-[acp] methyl ester reductase | 3-Ketopimeloyl-ACP-methyl-esters + NADPH + H+ ⇌ NADP + 3-hydroxypimeloyl-ACP-methyl-esters | cytosol | 1.1.1.100 | CDB69142.1 | -
RXN-11481 | 3-hydroxypimeloyl-ACP-methyl-esters → Enoylpimeloyl-ACP-methyl-esters + H2O | cytosol | 4.2.1.59 | CDB69139.1 | -
biotin synthase | Dethiobiotin + 2 S-Adenosyl-L-methionine + L-Cysteine → L-Alanine + 2 L-Methionine + BIOT + 2 5'-Deoxyadenosine | cytosol | 2.8.1.6 | CDB69408.1 | -

Genes: CDB69142.1, CDB69139.1, CDB69141.1, CDB69408.1